Histidine metabolism in an organism or community that the file does not name
Subsystem of Zea_mays_SEED_model (pascalschlaepferprivate/fba_model_tests), a genome-scale metabolic model of an organism or community that the file does not name. It holds 10 reactions.
The model file names no subsystems; reactions are grouped by the subsystem or pathway that their identifiers have in BiGG, VMH, KEGG or MetaCyc, so a group may be only a fragment of its pathway.

1. 1 5 phospho D ribosyl ATP diphosphate phospho alpha D ribosyl transferase d0, EC 2.4.2.17
   ATP + PRPP -> PPi + H+ + Phosphoribosyl-ATP  (stroma_0)
   Genes: unknown gene

2. Phosphoribosyl-ATP pyrophosphohydrolase, EC 3.6.1.31
   H2O + Phosphoribosyl-ATP -> PPi + 2 H+ + Phosphoribosyl-AMP  (stroma_0)
   Genes: unknown gene

3. 1-(5-phospho-D-ribosyl)-AMP 1,6-hydrolase, EC 3.5.4.19
   H2O + Phosphoribosyl-AMP <-> phosphoribosylformiminoaicar-phosphate  (stroma_0)
   Genes: unknown gene

4. N 5 Phospho D ribosylformimino 5 amino 1 5 phospho D ribosyl 4 imidazolecarboxamide ketol isomerase d0, EC 5.3.1.16
   H+ + phosphoribosylformiminoaicar-phosphate <-> phosphoribulosylformimino-AICAR-phosphate  (stroma_0)
   Genes: unknown gene

5. Imidazole-glycerol-3-phosphate synthase, EC 2.4.2.-, 4.1.3.-, 4.3.2.10
   L-Glutamine + phosphoribulosylformimino-AICAR-phosphate -> L-Glutamate + 2 H+ + D-erythro-imidazol-glycerol-phosphate + AICAR  (stroma_0)
   Genes: unknown gene

6. 5-Amino-2-oxopentanoate:2-oxoglutarate aminotransferase, EC 2.6.1.9
   2-Oxoglutarate + L-histidinol-phosphate <-> L-Glutamate + imidazole acetol-phosphate  (stroma_0)
   Genes: unknown gene

7. D-erythro-1-(Imidazol-4-yl)glycerol 3-phosphate hydro-lyase, EC 4.2.1.19
   D-erythro-imidazol-glycerol-phosphate -> H2O + imidazole acetol-phosphate  (stroma_0)
   Genes: unknown gene

8. L histidinol phosphate phosphatase d0, EC 3.1.3.15
   H2O + L-histidinol-phosphate <-> Phosphate + L-Histidinol  (stroma_0)
   Genes: unknown gene

9. L-Histidinol:NAD+ oxidoreductase, EC 1.1.1.23
   NAD + L-Histidinol <-> NADH + H+ + L-Histidinal  (stroma_0)
   Genes: unknown gene

10. L-Histidinal:NAD+ oxidoreductase, EC 1.1.1.23
   H2O + NAD + L-Histidinal <-> NADH + 2 H+ + L-Histidine  (stroma_0)
   Genes: unknown gene